A KEGG organism pathway
Organism: Bifidobacterium catenulatum DSM 16992 = JCM 1194 = LMG 11043 (Prokaryotes > Bacteria > Actinomycetota > Bifidobacterium)
The steps and any description are KEGG's general ones. This genome's genes are matched to them by orthology.
Only part of this genome's gene assignments is listed here.

Interactions and regulation (reference wiring, genes placed by orthology)
Key: -> activation, -| inhibition, => induced expression, =| repressed expression, --- binding, -+- dissociation, ..> indirect effect, -/- lost interaction, ... state change.
Orthophosphate is linked to BBCT_0257 [senX3]/BBCT_0370 [senX3] (relation type not given)
BBCT_0257 [senX3]/BBCT_0370 [senX3] -> BBCT_0258 [regX3] (phosphorylation)
BBCT_0258 [regX3] => BBCT_1596 [ALP]; BBCT_0259 [pstS]; BBCT_0257 [senX3]/BBCT_0370 [senX3]
BBCT_0104 [glnD] -> BBCT_0103 [glnB]

Genes
BBCT_0104: uridylyltransferase [K00990; EC 2.7.7.59]
BBCT_1596: alkaline phosphatase [K01077; EC 3.1.3.1]
BBCT_1052: glutamine synthase [K01915; EC 6.3.1.2]
BBCT_1228: glutamine synthase [K01915; EC 6.3.1.2]
BBCT_0259: phosphate transport system substrate-binding protein [K02040]
BBCT_0123: conserved hypothetical protein [K02283; EC 7.4.2.8]
BBCT_0001: chromosomal replication initiator protein DnaA [K02313]
BBCT_0103: nitrogen regulatory protein P-II 1 [K04751]
BBCT_0257: two-component sensor kinase [K07768; EC 2.7.13.3]
BBCT_0370: two-component sensor kinase [K07768; EC 2.7.13.3]
BBCT_0258: two-component system, OmpR family, response regulator RegX3 [K07776]
BBCT_0044: putative serine protease PepD [K08372; EC 3.4.21.-]
BBCT_1367: CRP/FNR family transcriptional regulator, cyclic AMP receptor protein [K10914]
BBCT_0124: tight adherence protein B [K12510]
BBCT_0125: tight adherence protein C [K12511]
BBCT_0379: phosphatase [K25307; EC 3.1.3.48]

The pathway described above: Two-component system - Bifidobacterium catenulatum DSM 16992 = JCM 1194 = LMG 11043
KEGG pathway bcat02020
Class: Environmental Information Processing > Signal transduction
